Biosynthesis of secondary metabolites - Ochotona curzoniae (black-lipped pika) (part 2 of 2)
KEGG pathway ocz01110
Organism: Ochotona curzoniae (black-lipped pika) (Eukaryotes > Animals > Mammals > Lagomorpha)
Genes are placed on KEGG's reference pathway by orthology. The organism may not use every step.

Further reactions
Links Triacylglycerol and 1,2-Diacyl-sn-glycerol. Triacylglycerol + H2O <=> 1,2-Diacyl-sn-glycerol + Fatty acid (R02250, EC 3.1.1.3). Catalysed by bile salt-stimulated lipase: CEL (121172572); patatin-like phospholipase domain-containing protein 3: PNPLA3 (121163748); pancreatic lipase-related protein 1: PNLIPRP1 (121164360); pancreatic lipase-related protein 2: 121163965; gastric triacylglycerol lipase: LIPF (121153313); patatin-like phospholipase domain-containing protein 2: PNPLA2 (121150256); hepatic triacylglycerol lipase: LIPC (121148786); endothelial lipase: LIPG (121159677).
1,2-Diacyl-sn-glycerol <=> Phosphatidate. Phosphatidate + H2O <=> 1,2-Diacyl-sn-glycerol + Orthophosphate (R02239, EC 3.1.3.4). Catalysed by phospholipid phosphatase: PLPP1 (121154538), PLPP3 (121155251), PLPP2 (121163049); phosphatidate phosphatase LPIN: LPIN2 (121149888), LPIN3 (121157093), LPIN1 (121164688); diacylglycerol diphosphate phosphatase / phosphatidate phosphatase: PLPP5 (121149674), PLPP4 (121163954).
Phosphatidylserine <=> Phosphatidylethanolamine. Phosphatidylserine <=> Phosphatidylethanolamine + CO2 (R02055, EC 4.1.1.65). Catalysed by phosphatidylserine decarboxylase: PISD (121171764).
Phosphatidylethanolamine <=> Phosphatidate. Phosphatidylethanolamine + H2O <=> Ethanolamine + Phosphatidate (R02051, EC 3.1.4.4). Catalysed by phospholipase D1/2: PLD2 (121170172), PLD1 (121171291); phospholipase D3/4: PLD3 (121153644).
Phosphatidylcholine <=> Phosphatidate. Phosphatidylcholine + H2O <=> Phosphatidate + Choline (R01310, EC 3.1.4.4). Catalysed by phospholipase D1/2: PLD2, PLD1; phospholipase D3/4: PLD3.
Phosphatidate <=> 1-Acyl-sn-glycerol 3-phosphate. Phosphatidate + CoA <=> 1-Acyl-sn-glycerol 3-phosphate + Acyl-CoA (R02241, EC 2.3.1.51). Catalysed by lysophosphatidate acyltransferase: AGPAT2 (121144762), AGPAT1 (121161794); lysocardiolipin and lysophospholipid acyltransferase: LCLAT1 (121164782); lysophospholipid acyltransferase 1/2: MBOAT1 (121147813), MBOAT2 (121164665); lysophosphatidic acid acyltransferase / lysophosphatidylinositol acyltransferase: AGPAT4 (121146125), AGPAT3 (121160688); lysophosphatidiate acyltransferase: AGPAT5 (121147547).
1,2-Diacyl-sn-glycerol <=> Phosphatidate. ATP + 1,2-Diacyl-sn-glycerol <=> ADP + Phosphatidate (R02240, EC 2.7.1.107). Catalysed by diacylglycerol kinase (ATP): DGKB (121145647), DGKD (121151111), DGKZ (121156449), DGKA (121159007), DGKH (121163666), DGKE (121169868), DGKK (121170405), DGKI (121170748), DGKG (121171173).
Links Triacylglycerol and 1,2-Diacyl-sn-glycerol. Triacylglycerol + CoA <=> 1,2-Diacyl-sn-glycerol + Acyl-CoA (R02251, EC 2.3.1.20). Catalysed by diacylglycerol O-acyltransferase 1: DGAT1 (121163896); diacylglycerol O-acyltransferase 2: DGAT2 (121145340); 2-acylglycerol O-acyltransferase 3: 121151845, 121151846.
Phosphatidylcholine <=> (9Z,12Z,15Z)-Octadecatrienoic acid. Phosphatidylcholine + H2O <=> 1-Acyl-sn-glycero-3-phosphocholine + (9Z,12Z,15Z)-Octadecatrienoic acid (R07859, EC 3.1.1.4). Catalysed by secretory phospholipase A2: PLA2G12A (121147364), PLA2G10 (121151876), PLA2G12B (121153505), 121161323, 121161324, PLA2G2E (121161385), 121161386, PLA2G5 (121161387), PLA2G2F (121161388), PLA2G2C (121161389), PLA2G2D (121161390), PLA2G3 (121171877), PLA2G1B (121172092); phospholipase B1, membrane-associated: PLB1 (121164620), 121166264; cytosolic phospholipase A2: PLA2G4D (121148387), 121148749, PLA2G4E (121149165), PLA2G4F (121149205), PLA2G4C (121154837), PLA2G4A (121159915), 121168189, 121168193, 121168201, 121168202; calcium-independent phospholipase A2: PLA2G6 (121160307); HRAS-like suppressor 3: 121150109, 121150305.
Phosphatidylcholine <=> (9Z,12Z,15Z)-Octadecatrienoic acid. Phosphatidylcholine + H2O <=> 2-Acyl-sn-glycero-3-phosphocholine + (9Z,12Z,15Z)-Octadecatrienoic acid (R07860, EC 3.1.1.32). Catalysed by HRAS-like suppressor 3: 121150109, 121150305.
Phosphatidylethanolamine <=> 1,2-Diacyl-sn-glycerol. Phosphatidylethanolamine + H2O <=> 1,2-Diacyl-sn-glycerol + Ethanolamine phosphate (R02052, EC 3.1.4.62). Catalysed by sphingomyelin synthase / ceramide phosphoethanolamine synthase / phosphatidylethanolamine phospholipase C: SGMS2 (121147240), SGMS1 (121153324); ceramide phosphoethanolamine synthase / phosphatidylethanolamine phospholipase C: SAMD8 (121153427).
Phosphatidylethanolamine <=> Phosphatidyl-N-methylethanolamine. S-Adenosyl-L-methionine + Phosphatidylethanolamine <=> S-Adenosyl-L-homocysteine + Phosphatidyl-N-methylethanolamine (R02056, EC 2.1.1.17). Catalysed by phosphatidylethanolamine/phosphatidyl-N-methylethanolamine N-methyltransferase: PEMT (121152466).
Phosphatidyl-N-methylethanolamine <=> Phosphatidyl-N-dimethylethanolamine. S-Adenosyl-L-methionine + Phosphatidyl-N-methylethanolamine <=> S-Adenosyl-L-homocysteine + Phosphatidyl-N-dimethylethanolamine (R03424, EC 2.1.1.71). Catalysed by phosphatidylethanolamine/phosphatidyl-N-methylethanolamine N-methyltransferase: PEMT.
Phosphatidyl-N-dimethylethanolamine <=> Phosphatidylcholine. S-Adenosyl-L-methionine + Phosphatidyl-N-dimethylethanolamine <=> S-Adenosyl-L-homocysteine + Phosphatidylcholine (R01320, EC 2.1.1.71). Catalysed by phosphatidylethanolamine/phosphatidyl-N-methylethanolamine N-methyltransferase: PEMT.
Phosphatidylethanolamine <=> 1,2-Diacyl-sn-glycerol. CDP-ethanolamine + 1,2-Diacyl-sn-glycerol <=> CMP + Phosphatidylethanolamine (R02057, EC 2.7.8.1). Catalysed by ethanolaminephosphotransferase: SELENOI (121164738); choline/ethanolamine phosphotransferase: CEPT1 (121168826).
Phosphatidylserine <=> Phosphatidylethanolamine. Phosphatidylethanolamine + L-Serine <=> Phosphatidylserine + Ethanolamine (R07376, EC 2.7.8.29). Catalysed by phosphatidylserine synthase 2: PTDSS2 (121150238).
ADP <=> ATP. ATP + NDP <=> ADP + Nucleoside triphosphate (R00331, EC 2.7.4.6). Catalysed by nucleoside-diphosphate kinase: 121144624, 121151791, NME4 (121151811), NME7 (121161243), NME6 (121165671), 121167822, 121169885, 121169886.
L-Ornithine <=> L-Glutamate 5-semialdehyde. L-Ornithine + 2-Oxoglutarate <=> L-Glutamate 5-semialdehyde + L-Glutamate (R00667, EC 2.6.1.13). Catalysed by ornithine--oxo-acid transaminase: OAT (121164079).
L-Glutamate 5-semialdehyde <=> L-Glutamyl 5-phosphate. L-Glutamate 5-semialdehyde + Orthophosphate + NADP+ <=> L-Glutamyl 5-phosphate + NADPH + H+ (R03313, EC 1.2.1.41). Catalysed by delta-1-pyrroline-5-carboxylate synthetase: ALDH18A1.
L-Ornithine <=> Putrescine. L-Ornithine <=> Putrescine + CO2 (R00670, EC 4.1.1.17). Catalysed by ornithine decarboxylase: ODC1 (121164680).
N-Methylputrescine <=> 1-Methylpyrrolinium. N-Methylputrescine + Oxygen + H+ <=> 1-Methylpyrrolinium + Hydrogen peroxide + Ammonia (R04027, EC 1.4.3.21). Catalysed by primary-amine oxidase: 121166552, 121170065.
S-Adenosylmethioninamine + Putrescine <=> Spermidine. S-Adenosylmethioninamine + Putrescine <=> 5'-Methylthioadenosine + Spermidine (R01920, EC 2.5.1.16). Catalysed by spermidine synthase: SRM (121161356).
sn-Glycerol 3-phosphate <=> Glycerone phosphate. sn-Glycerol 3-phosphate + NAD+ <=> Glycerone phosphate + NADH + H+ (R00842, EC 1.1.1.8). Catalysed by glycerol-3-phosphate dehydrogenase (NAD+): GPD1L (121145231), GPD1 (121155517).
sn-Glycerol 3-phosphate <=> Glycerone phosphate. sn-Glycerol 3-phosphate + FAD <=> Glycerone phosphate + FADH2 (R00848, EC 1.1.5.3). Catalysed by glycerol-3-phosphate dehydrogenase: GPD2 (121150608).
sn-Glycerol 3-phosphate <=> 1-Acyl-sn-glycerol 3-phosphate. sn-Glycerol 3-phosphate + Acyl-CoA <=> 1-Acyl-sn-glycerol 3-phosphate + CoA (R00851, EC 2.3.1.15). Catalysed by glycerol-3-phosphate O-acyltransferase 1/2: GPAM (121164149), GPAT2 (121165061).
D-Ribulose 5-phosphate <=> D-Xylulose 5-phosphate (R01529, EC 5.1.3.1). Catalysed by ribulose-phosphate 3-epimerase: RPE (121159445).
3,4-Dihydroxy-5-polyprenylbenzoate <=> 3-Methoxy-4-hydroxy-5-polyprenylbenzoate. 3,4-Dihydroxy-5-polyprenylbenzoate + S-Adenosyl-L-methionine <=> 3-Methoxy-4-hydroxy-5-polyprenylbenzoate + S-Adenosyl-L-homocysteine (R08771, EC 2.1.1.114). Catalysed by polyprenyldihydroxybenzoate methyltransferase / 3-demethylubiquinol 3-O-methyltransferase: COQ3 (121158776).
3-Methoxy-4-hydroxy-5-polyprenylbenzoate <=> 2-Polyprenyl-6-methoxyphenol. 3-Methoxy-4-hydroxy-5-polyprenylbenzoate <=> 2-Polyprenyl-6-methoxyphenol + CO2 (R08772, EC 4.1.1.130). Catalysed by 4-hydroxy-3-methoxy-5-polyprenylbenzoate decarboxylase: COQ4 (121144780).
2-Polyprenyl-6-methoxy-1,4-benzoquinone <=> 2-Polyprenyl-3-methyl-6-methoxy-1,4-benzoquinone. 2-Polyprenyl-6-methoxy-1,4-benzoquinone + S-Adenosyl-L-methionine <=> 2-Polyprenyl-3-methyl-6-methoxy-1,4-benzoquinone + S-Adenosyl-L-homocysteine (R08774). Catalysed by 2-methoxy-6-polyprenyl-1,4-benzoquinol methylase: COQ5.
2-Polyprenyl-3-methyl-5-hydroxy-6-methoxy-1,4-benzoquinone <=> Ubiquinone. 2-Polyprenyl-3-methyl-5-hydroxy-6-methoxy-1,4-benzoquinone + S-Adenosyl-L-methionine <=> Ubiquinone + S-Adenosyl-L-homocysteine (R08781, EC 2.1.1.64). Catalysed by polyprenyldihydroxybenzoate methyltransferase / 3-demethylubiquinol 3-O-methyltransferase: COQ3.
2-Polyprenyl-3-methyl-6-methoxy-1,4-benzoquinone <=> 2-Polyprenyl-3-methyl-5-hydroxy-6-methoxy-1,4-benzoquinone. 2-Polyprenyl-3-methyl-6-methoxy-1,4-benzoquinone + NADH + Oxygen <=> 2-Polyprenyl-3-methyl-5-hydroxy-6-methoxy-1,4-benzoquinone + NAD+ + H2O (R13408, EC 1.14.13.253). Catalysed by 3-demethoxyubiquinone 3-hydroxylase (NADH): COQ7 (121152020).
D-Fructose 6-phosphate <=> D-Fructose 1,6-bisphosphate. ATP + D-Fructose 6-phosphate <=> ADP + D-Fructose 1,6-bisphosphate (R00756, EC 2.7.1.11). Catalysed by 6-phosphofructokinase 1: PFKP (121147959), PFKM (121155526), PFKL (121160694).
D-Fructose 1,6-bisphosphate <=> Glycerone phosphate + D-Glyceraldehyde 3-phosphate (R01068, EC 4.1.2.13). Catalysed by fructose-bisphosphate aldolase, class I: ALDOA (121151564), 121166714, 121169210, ALDOC (121170396), 121170501, ALDOB (121172471).
D-Glyceraldehyde 3-phosphate <=> Glycerone phosphate (R01015, EC 5.3.1.1). Catalysed by triosephosphate isomerase (TIM): TPI1 (121155461).
D-Glyceraldehyde 3-phosphate <=> 3-Phospho-D-glyceroyl phosphate. D-Glyceraldehyde 3-phosphate + Orthophosphate + NAD+ <=> 3-Phospho-D-glyceroyl phosphate + NADH + H+ (R01061, EC 1.2.1.12). Catalysed by glyceraldehyde 3-phosphate dehydrogenase (phosphorylating): 121144679, GAPDH (121155451); glyceraldehyde-3-phosphate dehydrogenase (phosphorylating), spermatogenic: GAPDHS (121153892).
D-Glyceraldehyde 3-phosphate + D-Fructose 6-phosphate <=> D-Erythrose 4-phosphate + D-Xylulose 5-phosphate. D-Fructose 6-phosphate + D-Glyceraldehyde 3-phosphate <=> D-Erythrose 4-phosphate + D-Xylulose 5-phosphate (R01067, EC 2.2.1.1). Catalysed by transketolase: TKTL2 (121150477), TKTL1 (121152573), TKT (121165779).
D-Glyceraldehyde 3-phosphate + Sedoheptulose 7-phosphate <=> D-Xylulose 5-phosphate + D-Ribose 5-phosphate. Sedoheptulose 7-phosphate + D-Glyceraldehyde 3-phosphate <=> D-Ribose 5-phosphate + D-Xylulose 5-phosphate (R01641, EC 2.2.1.1). Catalysed by transketolase: TKTL2, TKTL1, TKT.
D-Ribose 5-phosphate <=> D-Ribulose 5-phosphate (R01056, EC 5.3.1.6). Catalysed by ribose 5-phosphate isomerase A: RPIA (121165103), 121168136.
D-Glyceraldehyde 3-phosphate + Sedoheptulose 7-phosphate <=> D-Erythrose 4-phosphate + D-Fructose 6-phosphate. Sedoheptulose 7-phosphate + D-Glyceraldehyde 3-phosphate <=> D-Erythrose 4-phosphate + D-Fructose 6-phosphate (R08575, EC 2.2.1.2). Catalysed by transaldolase: TALDO1 (121150048).
D-Fructose 6-phosphate <=> D-Fructose 1,6-bisphosphate. D-Fructose 1,6-bisphosphate + H2O <=> D-Fructose 6-phosphate + Orthophosphate (R00762, EC 3.1.3.11). Catalysed by fructose-1,6-bisphosphatase I: FBP2 (121161994), FBP1 (121162058).
L-2-Aminoadipate <=> 2-Oxoadipate. L-2-Aminoadipate + 2-Oxoglutarate <=> 2-Oxoadipate + L-Glutamate (R01939, EC 2.6.1.39). Catalysed by kynurenine/2-aminoadipate aminotransferase: AADAT (121146524), 121146566.
2-Oxoadipate <=> Glutaryl-CoA. 2-Oxoadipate + CoA + NAD+ <=> Glutaryl-CoA + CO2 + NADH + H+ (R01933, EC 1.2.1.-). Catalysed by dihydrolipoyl dehydrogenase: DLD; 2-oxoglutarate dehydrogenase E2 component (dihydrolipoamide succinyltransferase): DLST; 2-oxoadipate dehydrogenase E1 component: DHTKD1 (121148112).
Glutaryl-CoA <=> Crotonoyl-CoA. Glutaryl-CoA + Electron-transferring flavoprotein <=> Crotonoyl-CoA + Reduced electron-transferring flavoprotein + CO2 (R02488, EC 1.3.8.6). Catalysed by glutaryl-CoA dehydrogenase: GCDH (121163327).
L-2-Aminoadipate 6-semialdehyde <=> N6-(L-1,3-Dicarboxypropyl)-L-lysine. N6-(L-1,3-Dicarboxypropyl)-L-lysine + NAD+ + H2O <=> L-Glutamate + L-2-Aminoadipate 6-semialdehyde + NADH + H+ (R02313, EC 1.5.1.9). Catalysed by alpha-aminoadipic semialdehyde synthase: AASS (121170813).
N6-(L-1,3-Dicarboxypropyl)-L-lysine <=> L-Lysine. N6-(L-1,3-Dicarboxypropyl)-L-lysine + NADP+ + H2O <=> L-Lysine + 2-Oxoglutarate + NADPH + H+ (R00716, EC 1.5.1.8). Catalysed by alpha-aminoadipic semialdehyde synthase: AASS.
L-2-Aminoadipate <=> L-2-Aminoadipate 6-semialdehyde. L-2-Aminoadipate 6-semialdehyde + NAD+ + H2O <=> L-2-Aminoadipate + NADH + H+ (R03102, EC 1.2.1.31). Catalysed by aldehyde dehydrogenase family 7 member A1: ALDH7A1, 121167526.
L-2-Aminoadipate <=> L-2-Aminoadipate 6-semialdehyde. L-2-Aminoadipate 6-semialdehyde + NADP+ + H2O <=> L-2-Aminoadipate + NADPH + H+ (R03103, EC 1.2.1.31). Catalysed by aldehyde dehydrogenase family 7 member A1: ALDH7A1, 121167526.
Cephalosporin C <=> (7R)-7-(5-Carboxy-5-oxopentanoyl)aminocephalosporinate. Cephalosporin C + H2O + Oxygen <=> (7R)-7-(5-Carboxy-5-oxopentanoyl)aminocephalosporinate + Ammonia + Hydrogen peroxide (R07400, EC 1.4.3.3). Catalysed by D-amino-acid oxidase: DAO (121172079).
S-Adenosyl-L-methionine <=> S-Adenosylmethioninamine. S-Adenosyl-L-methionine + H+ <=> S-Adenosylmethioninamine + CO2 (R00178, EC 4.1.1.50). Catalysed by S-adenosylmethionine decarboxylase: AMD1 (121158814).
L-Arginine <=> Urea + L-Ornithine. L-Arginine + H2O <=> L-Ornithine + Urea (R00551, EC 3.5.3.1). Catalysed by arginase: ARG1 (121146106), ARG2 (121153021).
L-Arginine <=> L-Citrulline. 2 L-Arginine + 4 Oxygen + 3 NADPH + 3 H+ <=> 2 Nitric oxide + 2 L-Citrulline + 3 NADP+ + 4 H2O (R00557, EC 1.14.13.39). Catalysed by nitric-oxide synthase, brain: NOS1 (121160806); nitric-oxide synthase, inducible: NOS2 (121169855); nitric-oxide synthase, endothelial: NOS3 (121170732).
L-Arginine <=> Agmatine. L-Arginine <=> Agmatine + CO2 (R00566, EC 4.1.1.19). Catalysed by arginine decarboxylase: AZIN2 (121152344).
Propanoyl-CoA <=> (S)-Methylmalonyl-CoA. ATP + Propanoyl-CoA + HCO3- <=> ADP + Orthophosphate + (S)-Methylmalonyl-CoA (R01859, EC 6.4.1.3). Catalysed by propionyl-CoA carboxylase alpha subunit: PCCA (121163594); propionyl-CoA carboxylase beta subunit: PCCB (121172524).
Isocitrate <=> 2-Oxoglutarate. Isocitrate + NAD+ <=> 2-Oxoglutarate + CO2 + NADH + H+ (R00709, EC 1.1.1.41). Catalysed by isocitrate dehydrogenase (NAD+): IDH3A (121148967), IDH3G (121152499), IDH3B (121157451), 121166713.
Isocitrate <=> Oxalosuccinate. Isocitrate + NADP+ <=> Oxalosuccinate + NADPH + H+ (R01899, EC 1.1.1.42). Catalysed by isocitrate dehydrogenase: IDH2 (121148885), IDH1 (121159436), 121166305.
Oxalosuccinate <=> 2-Oxoglutarate. Oxalosuccinate <=> 2-Oxoglutarate + CO2 (R00268, EC 1.1.1.42). Catalysed by isocitrate dehydrogenase: IDH2, IDH1, 121166305.
(S)-Malate <=> Fumarate. (S)-Malate <=> Fumarate + H2O (R01082, EC 4.2.1.2). Catalysed by fumarate hydratase, class II: FH (121148010).
D-Glucose 1-phosphate <=> alpha-D-Glucose 6-phosphate (R00959, EC 5.4.2.2). Catalysed by phosphoglucomutase: PGM1 (121155228); phosphoglucomutase / phosphopentomutase: PGM2 (121146826).
alpha-D-Glucose 6-phosphate <=> beta-D-Glucose 6-phosphate (R02739, EC 5.3.1.9). Catalysed by glucose-6-phosphate isomerase: GPI (121153724).
beta-D-Glucose 6-phosphate <=> D-Glucono-1,5-lactone 6-phosphate. beta-D-Glucose 6-phosphate + NADP+ <=> D-Glucono-1,5-lactone 6-phosphate + NADPH + H+ (R02736, EC 1.1.1.363, 1.1.1.49). Catalysed by glucose-6-phosphate 1-dehydrogenase: G6PD (121152522); hexose-6-phosphate dehydrogenase: H6PD (121161469).
D-Glucono-1,5-lactone 6-phosphate <=> 6-Phospho-D-gluconate. D-Glucono-1,5-lactone 6-phosphate + H2O <=> 6-Phospho-D-gluconate (R02035, EC 3.1.1.31). Catalysed by 6-phosphogluconolactonase: PGLS (121163379); hexose-6-phosphate dehydrogenase: H6PD.
6-Phospho-D-gluconate <=> D-Ribulose 5-phosphate. 6-Phospho-D-gluconate + NADP+ <=> D-Ribulose 5-phosphate + CO2 + NADPH + H+ (R01528, EC 1.1.1.44). Catalysed by 6-phosphogluconate dehydrogenase: PGD (121161484).
6-Phospho-D-gluconate <=> D-Ribulose 5-phosphate. 6-Phospho-D-gluconate + NAD+ <=> D-Ribulose 5-phosphate + CO2 + NADH + H+ (R10221, EC 1.1.1.343). Catalysed by 6-phosphogluconate dehydrogenase: PGD.
beta-D-Glucose 6-phosphate <=> D-Glucono-1,5-lactone 6-phosphate. beta-D-Glucose 6-phosphate + NAD+ <=> D-Glucono-1,5-lactone 6-phosphate + NADH + H+ (R10907, EC 1.1.1.363). Catalysed by glucose-6-phosphate 1-dehydrogenase: G6PD.
alpha-D-Glucose 6-phosphate <=> beta-D-Fructose 6-phosphate (R02740, EC 5.3.1.9). Catalysed by glucose-6-phosphate isomerase: GPI.
alpha-D-Glucose 6-phosphate <=> D-Fructose 6-phosphate (R13199, EC 5.3.1.9). Catalysed by glucose-6-phosphate isomerase: GPI.
D-Glucose 1-phosphate <=> D-Glucose 6-phosphate (R08639, EC 5.4.2.2). Catalysed by phosphoglucomutase: PGM1.
D-Glucose 6-phosphate <=> D-Glucose. ATP + D-Glucose <=> ADP + D-Glucose 6-phosphate (R00299, EC 2.7.1.1, 2.7.1.2). Catalysed by hexokinase: HK3 (121145222), HK1 (121153373), HKDC1 (121153493), HK2 (121165149); glucokinase: GCK (121145705).
D-Glucono-1,5-lactone <=> D-Gluconic acid. D-Glucono-1,5-lactone + H2O <=> D-Gluconic acid (R01519, EC 3.1.1.17). Catalysed by gluconolactonase: 121166720, RGN (121169037).
D-Gluconic acid <=> 6-Phospho-D-gluconate. ATP + D-Gluconic acid <=> ADP + 6-Phospho-D-gluconate (R01737, EC 2.7.1.12). Catalysed by gluconokinase: IDNK (121144885).
D-Glucose 6-phosphate <=> D-Fructose 6-phosphate (R00771, EC 5.3.1.9). Catalysed by glucose-6-phosphate isomerase: GPI.
D-Glucose 6-phosphate <=> 1D-myo-Inositol 3-phosphate (R07324, EC 5.5.1.4). Catalysed by myo-inositol-1-phosphate synthase: ISYNA1 (121163314).
1D-myo-Inositol 3-phosphate <=> myo-Inositol. 1D-myo-Inositol 3-phosphate + H2O <=> myo-Inositol + Orthophosphate (R01187, EC 3.1.3.25). Catalysed by myo-inositol-1(or 4)-monophosphatase: 121154596, IMPA1 (121165308), IMPA2 (121165859).
Starch <=> D-Glucose 1-phosphate. Starch + Orthophosphate <=> Amylose + D-Glucose 1-phosphate (R02111, EC 2.4.1.1). Catalysed by glycogen phosphorylase: PYGL (121149429); glycogen debranching enzyme: AGL (121168804).
Starch <=> Maltose + Dextrin. Starch <=> Dextrin + Maltose (R02112, EC 3.2.1.1). Catalysed by alpha-amylase: 121168336.
Maltodextrin <=> Maltose. Maltodextrin + H2O <=> Maltose (R11262, EC 3.2.1.1). Catalysed by alpha-amylase: 121168336.
alpha,alpha-Trehalose <=> D-Glucose. alpha,alpha-Trehalose + H2O <=> 2 D-Glucose (R00010, EC 3.2.1.28). Catalysed by alpha,alpha-trehalase: TREH (121154163).
Succinate <=> Succinyl-CoA. GTP + Succinate + CoA <=> GDP + Orthophosphate + Succinyl-CoA (R00432, EC 6.2.1.4). Catalysed by succinyl-CoA synthetase alpha subunit: SUCLG1 (121165141); succinyl-CoA synthetase beta subunit: SUCLA2 (121163695), SUCLG2 (121165833).
Succinate <=> Succinyl-CoA. ITP + Succinate + CoA <=> IDP + Orthophosphate + Succinyl-CoA (R00727, EC 6.2.1.4). Catalysed by succinyl-CoA synthetase alpha subunit: SUCLG1; succinyl-CoA synthetase beta subunit: SUCLA2, SUCLG2.
Succinate <=> Fumarate. Quinone + Succinate <=> Hydroquinone + Fumarate (R02164, EC 1.3.5.1). Catalysed by succinate dehydrogenase (ubiquinone) flavoprotein subunit: SDHA (121154403); succinate dehydrogenase (ubiquinone) iron-sulfur subunit: SDHB (121161531); succinate dehydrogenase (ubiquinone) cytochrome b560 subunit: SDHC (121171484); succinate dehydrogenase (ubiquinone) membrane anchor subunit: SDHD (121154116).
L-Threonine <=> Glycine. L-Threonine <=> Glycine + Acetaldehyde (R00751, EC 4.1.2.48). Catalysed by threonine aldolase: 121162396.
L-Threonine <=> 2-Oxobutanoate. L-Threonine <=> 2-Oxobutanoate + Ammonia (R00996, EC 4.3.1.19). Catalysed by L-serine/L-threonine ammonia-lyase: SDSL, SDS.
Fe-coproporphyrin III <=> Coproporphyrin III. Fe-coproporphyrin III + 2 H+ <=> Coproporphyrin III + Fe2+ (R11329, EC 4.99.1.9). Catalysed by protoporphyrin/coproporphyrin ferrochelatase: FECH.
Aminofructose 6-phosphate <=> Iminoerythrose 4-phosphate. Aminofructose 6-phosphate + D-Ribose 5-phosphate <=> Iminoerythrose 4-phosphate + Sedoheptulose 7-phosphate (R06590, EC 2.2.1.1). Catalysed by transketolase: TKTL2, TKTL1, TKT.
Cadaverine <=> 5-Aminopentanal. Cadaverine + H2O + Oxygen <=> 5-Aminopentanal + Ammonia + Hydrogen peroxide (R06740, EC 1.4.3.21). Catalysed by primary-amine oxidase: 121166552, 121170065.
AMP <=> ADP. ADP + H2O <=> AMP + Orthophosphate (R00122, EC 3.6.1.5). Catalysed by apyrase: ENTPD8, ENTPD1, ENTPD3.
AMP <=> ADP. ATP + AMP <=> 2 ADP (R00127, EC 2.7.4.3). Catalysed by adenylate kinase: AK1 (121144764), AK8 (121145063), AK2 (121152214), AK7 (121152871), AK4 (121155338), AK5 (121161052), 121163001; adenylate kinase: AK6 (121155627).
AMP <=> IMP. AMP + H2O <=> IMP + Ammonia (R00181, EC 3.5.4.6). Catalysed by AMP deaminase: AMPD3 (121162225), 121166494, AMPD1 (121168412), AMPD2 (121168503).
IMP <=> 1-(5'-Phosphoribosyl)-5-formamido-4-imidazolecarboxamide. IMP + H2O <=> 1-(5'-Phosphoribosyl)-5-formamido-4-imidazolecarboxamide (R01127, EC 3.5.4.10). Catalysed by phosphoribosylaminoimidazolecarboxamide formyltransferase / IMP cyclohydrolase: ATIC (121160566).
IMP <=> Xanthosine 5'-phosphate. IMP + NAD+ + H2O <=> Xanthosine 5'-phosphate + NADH + H+ (R01130, EC 1.1.1.205). Catalysed by IMP dehydrogenase: 121154678, IMPDH2 (121165690), IMPDH1 (121170770).
Xanthosine 5'-phosphate <=> Xanthine. Xanthosine 5'-phosphate + Diphosphate <=> Xanthine + 5-Phospho-alpha-D-ribose 1-diphosphate (R02142, EC 2.4.2.8). Catalysed by hypoxanthine phosphoribosyltransferase: HPRT1 (121169229).
Xanthosine 5'-phosphate <=> Xanthosine. Xanthosine 5'-phosphate + H2O <=> Xanthosine + Orthophosphate (R02719, EC 3.1.3.5). Catalysed by 5'-nucleotidase: NT5C1A (121152376), NT5M (121152470), 121154673, NT5C (121162439), NT5C2 (121164187), NT5C1B (121164700), NT5DC4 (121164956); 5'-nucleotidase: NT5E (121158741).
AMP <=> ADP. Nucleoside triphosphate + AMP <=> NDP + ADP (R00333, EC 2.7.4.10). Catalysed by nucleoside-triphosphate--adenylate kinase: AK3 (121162073).
L-Asparagine <=> L-Aspartate. L-Asparagine + H2O <=> L-Aspartate + Ammonia (R00485, EC 3.5.1.1). Catalysed by L-asparaginase / beta-aspartyl-peptidase: ASRGL1 (121157634).
L-Asparagine <=> L-Aspartate. ATP + L-Aspartate + L-Glutamine + H2O <=> AMP + Diphosphate + L-Asparagine + L-Glutamate (R00578, EC 6.3.5.4). Catalysed by asparagine synthase (glutamine-hydrolysing): ASNS (121145820).
N-Acetylornithine <=> L-Ornithine. N-Acetylornithine + H2O <=> Acetate + L-Ornithine (R00669, EC 3.5.1.14). Catalysed by aminoacylase: 121165747, 121165748.
(S)-Lactate <=> Pyruvate. (S)-Lactate + NAD+ <=> Pyruvate + NADH + H+ (R00703, EC 1.1.1.27). Catalysed by L-lactate dehydrogenase: LDHB (121147736), 121152514, 121153838, LDHA (121161837), 121161838, 121162315.
Ethanol <=> Acetaldehyde. Ethanol + NADP+ <=> Acetaldehyde + NADPH + H+ (R00746, EC 1.1.1.2). Catalysed by alcohol dehydrogenase (NADP+): 121154746, 121154747, 121154748.
Ethanol <=> Acetaldehyde. Ethanol + NAD+ <=> Acetaldehyde + NADH + H+ (R00754, EC 1.1.1.1). Catalysed by S-(hydroxymethyl)glutathione dehydrogenase / alcohol dehydrogenase: ADH5 (121147173).
5-Phosphoribosylamine <=> 5-Phospho-alpha-D-ribose 1-diphosphate. 5-Phosphoribosylamine + Diphosphate + L-Glutamate <=> L-Glutamine + 5-Phospho-alpha-D-ribose 1-diphosphate + H2O (R01072, EC 2.4.2.14). Catalysed by amidophosphoribosyltransferase: PPAT (121147094).
L-Leucine <=> 4-Methyl-2-oxopentanoate. L-Leucine + 2-Oxoglutarate <=> 4-Methyl-2-oxopentanoate + L-Glutamate (R01090, EC 2.6.1.42). Catalysed by branched-chain amino acid aminotransferase: BCAT1, BCAT2.
Butanoyl-CoA <=> Crotonoyl-CoA. Butanoyl-CoA + FAD <=> FADH2 + Crotonoyl-CoA (R01175, EC 1.3.3.6, 1.3.8.1, 1.3.8.7). Catalysed by acyl-CoA oxidase: ACOX3, ACOX1; butyryl-CoA dehydrogenase: ACADS (121172054); acyl-CoA dehydrogenase: ACADM (121161048); short-chain 2-methylacyl-CoA dehydrogenase: ACADSB (121164083).
alpha-D-Glucose <=> beta-D-Glucose (R01602, EC 5.1.3.3). Catalysed by aldose 1-epimerase: GALM (121164826).
beta-D-Glucose <=> beta-D-Glucose 6-phosphate. ATP + beta-D-Glucose <=> ADP + beta-D-Glucose 6-phosphate (R01600, EC 2.7.1.1, 2.7.1.2). Catalysed by hexokinase: HK3, HK1, HKDC1, HK2; glucokinase: GCK.
beta-D-Glucose <=> beta-D-Glucose 6-phosphate. beta-D-Glucose + ADP <=> beta-D-Glucose 6-phosphate + AMP (R09086, EC 2.7.1.147). Catalysed by ADP-dependent glucokinase: ADPGK (121148732).
alpha-D-Glucose <=> alpha-D-Glucose 6-phosphate. ATP + alpha-D-Glucose <=> ADP + alpha-D-Glucose 6-phosphate (R01786, EC 2.7.1.1, 2.7.1.2). Catalysed by hexokinase: HK3, HK1, HKDC1, HK2; glucokinase: GCK.
(S)-3-Hydroxybutanoyl-CoA <=> Acetoacetyl-CoA. (S)-3-Hydroxybutanoyl-CoA + NAD+ <=> Acetoacetyl-CoA + NADH + H+ (R01975, EC 1.1.1.35). Catalysed by 3-hydroxyacyl-CoA dehydrogenase: HADH (121147086); enoyl-CoA hydratase / 3-hydroxyacyl-CoA dehydrogenase / 3,2-trans-enoyl-CoA isomerase: EHHADH (121171334).
2-Hexaprenyl-3-methyl-5-hydroxy-6-methoxy-1,4-benzoquinone <=> Ubiquinone-6. 2-Hexaprenyl-3-methyl-5-hydroxy-6-methoxy-1,4-benzoquinone + S-Adenosyl-L-methionine <=> Ubiquinone-6 + S-Adenosyl-L-homocysteine (R02175, EC 2.1.1.64). Catalysed by polyprenyldihydroxybenzoate methyltransferase / 3-demethylubiquinol 3-O-methyltransferase: COQ3.
Bilirubin <=> Bilirubin beta-diglucuronide. 2 UDP-glucuronate + Bilirubin <=> 2 UDP + Bilirubin beta-diglucuronide (R02389, EC 2.4.1.17). Catalysed by glucuronosyltransferase: 121147041, 121147054, 121147067, 121147087, 121147581, 121151119, 121151165, 121151167.
Bilirubin beta-diglucuronide <=> D-Urobilinogen. Bilirubin beta-diglucuronide + 2 H2O + 3 Reduced acceptor <=> D-Urobilinogen + 2 D-Glucuronate + 3 Acceptor (R04979, EC 3.2.1.31). Catalysed by beta-glucuronidase: GUSB (121151421).
Bilirubin <=> Biliverdin. Bilirubin + NAD+ <=> Biliverdin + NADH + H+ (R02391, EC 1.3.1.24). Catalysed by biliverdin reductase: BLVRA (121145913).
Bilirubin <=> Biliverdin. Bilirubin + NADP+ <=> Biliverdin + NADPH + H+ (R02393, EC 1.3.1.24). Catalysed by biliverdin reductase: BLVRA.
Prunasin <=> Mandelonitrile. Prunasin + H2O <=> Mandelonitrile + D-Glucose (R02558, EC 3.2.1.21). Catalysed by beta-glucosidase: 121146583.
Long-chain acyl-CoA <=> Long-chain fatty acid. Long-chain acyl-CoA + H2O <=> Long-chain fatty acid + CoA (R09450, EC 3.1.2.2). Catalysed by acyl-coenzyme A thioesterase THEM4: THEM4 (121168632); acyl-coenzyme A thioesterase 7: ACOT7 (121161452); acyl-coenzyme A thioesterase THEM5: THEM5 (121168743).
Long-chain acyl-CoA <=> Long-chain alcohol. Long-chain acyl-CoA + 2 NADPH + 2 H+ <=> Long-chain alcohol + 2 NADP+ + CoA (R10104, EC 1.2.1.84). Catalysed by alcohol-forming fatty acyl-CoA reductase: FAR2 (121161160), FAR1 (121162210).
Prunasin <=> Amygdalin. Prunasin + D-Glucose <=> Amygdalin + H2O (R02985, EC 3.2.1.21). Catalysed by beta-glucosidase: 121146583.
(S)-3-Hydroxybutanoyl-CoA <=> Crotonoyl-CoA. (S)-3-Hydroxybutanoyl-CoA <=> Crotonoyl-CoA + H2O (R03026, EC 4.2.1.17). Catalysed by enoyl-CoA hydratase: ECHS1 (121164038); enoyl-CoA hydratase / 3-hydroxyacyl-CoA dehydrogenase / 3,2-trans-enoyl-CoA isomerase: EHHADH; enoyl-CoA hydratase / long-chain 3-hydroxyacyl-CoA dehydrogenase: HADHA (121164735).
(S)-2-Methylbutanoyl-CoA <=> 2-Methylbut-2-enoyl-CoA. (S)-2-Methylbutanoyl-CoA + Acceptor <=> 2-Methylbut-2-enoyl-CoA + Reduced acceptor (R03172, EC 1.3.8.1, 1.3.8.5, 1.3.8.7). Catalysed by butyryl-CoA dehydrogenase: ACADS; acyl-CoA dehydrogenase: ACADM; short-chain 2-methylacyl-CoA dehydrogenase: ACADSB.
Links (S)-2-Methylbutanoyl-CoA and CoA. (S)-2-Methylbutanoyl-CoA + Enzyme N6-(dihydrolipoyl)lysine <=> CoA + [Dihydrolipoyllysine-residue (2-methylpropanoyl)transferase] S-(2-methylbutanoyl)dihydrolipoyllysine (R03174, EC 2.3.1.168). Catalysed by 2-oxoisovalerate dehydrogenase E2 component (dihydrolipoyl transacylase): DBT (121168353).
Calcidiol <=> Vitamin D3. Calcidiol + [Oxidized NADPH---hemoprotein reductase] + H2O <=> Vitamin D3 + [Reduced NADPH---hemoprotein reductase] + Oxygen (R03611, EC 1.14.14.24). Catalysed by vitamin D 25-hydroxylase: 121162204.
5-Phosphoribosylamine <=> 5'-Phosphoribosylglycinamide. ATP + 5-Phosphoribosylamine + Glycine <=> ADP + Orthophosphate + 5'-Phosphoribosylglycinamide (R04144, EC 6.3.4.13). Catalysed by phosphoribosylamine--glycine ligase / phosphoribosylglycinamide formyltransferase / phosphoribosylformylglycinamidine cyclo-ligase: GART (121156804).
5'-Phosphoribosylglycinamide <=> 5'-Phosphoribosyl-N-formylglycinamide. 10-Formyltetrahydrofolate + 5'-Phosphoribosylglycinamide <=> Tetrahydrofolate + 5'-Phosphoribosyl-N-formylglycinamide (R04325, EC 2.1.2.2). Catalysed by phosphoribosylamine--glycine ligase / phosphoribosylglycinamide formyltransferase / phosphoribosylformylglycinamidine cyclo-ligase: GART.
5'-Phosphoribosyl-N-formylglycinamide <=> 2-(Formamido)-N1-(5'-phosphoribosyl)acetamidine. ATP + 5'-Phosphoribosyl-N-formylglycinamide + L-Glutamine + H2O <=> ADP + Orthophosphate + 2-(Formamido)-N1-(5'-phosphoribosyl)acetamidine + L-Glutamate (R04463, EC 6.3.5.3). Catalysed by phosphoribosylformylglycinamidine synthase: PFAS (121170240).
2-(Formamido)-N1-(5'-phosphoribosyl)acetamidine <=> Aminoimidazole ribotide. ATP + 2-(Formamido)-N1-(5'-phosphoribosyl)acetamidine <=> ADP + Orthophosphate + Aminoimidazole ribotide (R04208, EC 6.3.3.1). Catalysed by phosphoribosylamine--glycine ligase / phosphoribosylglycinamide formyltransferase / phosphoribosylformylglycinamidine cyclo-ligase: GART.
1-(5-Phospho-D-ribosyl)-5-amino-4-imidazolecarboxylate <=> Aminoimidazole ribotide. 1-(5-Phospho-D-ribosyl)-5-amino-4-imidazolecarboxylate <=> Aminoimidazole ribotide + CO2 (R04209, EC 4.1.1.21). Catalysed by phosphoribosylaminoimidazole carboxylase / phosphoribosylaminoimidazole-succinocarboxamide synthase: PAICS (121147095).
1-(5-Phospho-D-ribosyl)-5-amino-4-imidazolecarboxylate <=> 1-(5'-Phosphoribosyl)-5-amino-4-(N-succinocarboxamide)-imidazole. ATP + 1-(5-Phospho-D-ribosyl)-5-amino-4-imidazolecarboxylate + L-Aspartate <=> ADP + Orthophosphate + 1-(5'-Phosphoribosyl)-5-amino-4-(N-succinocarboxamide)-imidazole (R04591, EC 6.3.2.6). Catalysed by phosphoribosylaminoimidazole carboxylase / phosphoribosylaminoimidazole-succinocarboxamide synthase: PAICS.
1-(5'-Phosphoribosyl)-5-amino-4-(N-succinocarboxamide)-imidazole <=> 1-(5'-Phosphoribosyl)-5-amino-4-imidazolecarboxamide. 1-(5'-Phosphoribosyl)-5-amino-4-(N-succinocarboxamide)-imidazole <=> Fumarate + 1-(5'-Phosphoribosyl)-5-amino-4-imidazolecarboxamide (R04559, EC 4.3.2.2). Catalysed by adenylosuccinate lyase: ADSL (121160560).
1-(5'-Phosphoribosyl)-5-amino-4-imidazolecarboxamide <=> 1-(5'-Phosphoribosyl)-5-formamido-4-imidazolecarboxamide. 10-Formyltetrahydrofolate + 1-(5'-Phosphoribosyl)-5-amino-4-imidazolecarboxamide <=> Tetrahydrofolate + 1-(5'-Phosphoribosyl)-5-formamido-4-imidazolecarboxamide (R04560, EC 2.1.2.3). Catalysed by phosphoribosylaminoimidazolecarboxamide formyltransferase / IMP cyclohydrolase: ATIC.
(2S,3S)-3-Hydroxy-2-methylbutanoyl-CoA <=> 2-Methylacetoacetyl-CoA. (2S,3S)-3-Hydroxy-2-methylbutanoyl-CoA + NAD+ <=> 2-Methylacetoacetyl-CoA + NADH + H+ (R04203, EC 1.1.1.178, 1.1.1.35). Catalysed by 3-hydroxyacyl-CoA dehydrogenase: HADH; enoyl-CoA hydratase / 3-hydroxyacyl-CoA dehydrogenase / 3,2-trans-enoyl-CoA isomerase: EHHADH; 3-hydroxyacyl-CoA dehydrogenase / 3-hydroxy-2-methylbutyryl-CoA dehydrogenase: HSD17B10 (121168314).
(2S,3S)-3-Hydroxy-2-methylbutanoyl-CoA <=> 2-Methylbut-2-enoyl-CoA. (2S,3S)-3-Hydroxy-2-methylbutanoyl-CoA <=> 2-Methylbut-2-enoyl-CoA + H2O (R04204, EC 4.2.1.17). Catalysed by enoyl-CoA hydratase: ECHS1; enoyl-CoA hydratase / 3-hydroxyacyl-CoA dehydrogenase / 3,2-trans-enoyl-CoA isomerase: EHHADH; enoyl-CoA hydratase / long-chain 3-hydroxyacyl-CoA dehydrogenase: HADHA.
Lathosterol <=> 7-Dehydrocholesterol. Lathosterol + 2 Ferrocytochrome b5 + Oxygen + 2 H+ <=> 7-Dehydrocholesterol + 2 Ferricytochrome b5 + 2 H2O (R07215, EC 1.14.19.20). Catalysed by Delta7-sterol 5-desaturase: SC5D.
1,7-Dimethylxanthine <=> 1,7-Dimethyluric acid. 1,7-Dimethylxanthine + Oxygen + H2O <=> 1,7-Dimethyluric acid + Hydrogen peroxide (R07977, EC 1.17.3.2). Catalysed by xanthine dehydrogenase/oxidase: XDH (121165285).
alpha-D-Glucose <=> alpha-D-Glucose 6-phosphate. alpha-D-Glucose + ADP <=> alpha-D-Glucose 6-phosphate + AMP (R09085, EC 2.7.1.147). Catalysed by ADP-dependent glucokinase: ADPGK.
Very-long-chain (3R)-3-hydroxyacyl-CoA <=> Very-long-chain 3-oxoacyl-CoA. Very-long-chain (3R)-3-hydroxyacyl-CoA + NADP+ <=> Very-long-chain 3-oxoacyl-CoA + NADPH + H+ (R10826, EC 1.1.1.330). Catalysed by 17beta-estradiol 17-dehydrogenase / very-long-chain 3-oxoacyl-CoA reductase: 121153761, 121153762.
Very-long-chain (3R)-3-hydroxyacyl-CoA <=> Very-long-chain trans-2,3-dehydroacyl-CoA. Very-long-chain (3R)-3-hydroxyacyl-CoA <=> Very-long-chain trans-2,3-dehydroacyl-CoA + H2O (R10827, EC 4.2.1.134). Catalysed by very-long-chain (3R)-3-hydroxyacyl-CoA dehydratase: HACD1 (121148107), HACD3 (121149464), HACD2 (121171153), HACD4 (121172562).
Very-long-chain trans-2,3-dehydroacyl-CoA <=> Very-long-chain acyl-CoA. Very-long-chain acyl-CoA + NADP+ <=> Very-long-chain trans-2,3-dehydroacyl-CoA + NADPH + H+ (R10828, EC 1.3.1.93). Catalysed by very-long-chain enoyl-CoA reductase: TECR (121163366).
UDP-glucose <=> D-Glucose 1-phosphate. UDP-glucose + H2O <=> UMP + D-Glucose 1-phosphate (R00287, EC 3.6.1.9). Catalysed by ectonucleotide pyrophosphatase/phosphodiesterase family member 1/3: ENPP1 (121145991), ENPP3 (121146260).
UDP-glucose <=> D-Glucose 1-phosphate. UTP + D-Glucose 1-phosphate <=> Diphosphate + UDP-glucose (R00289, EC 2.7.7.9). Catalysed by UTP--glucose-1-phosphate uridylyltransferase: UGP2 (121164932).
UDP-glucose <=> Amylose. UDP-glucose + Amylose <=> UDP + Amylose (R00292, EC 2.4.1.11). Catalysed by glycogen synthase: GYS2 (121148302), GYS1 (121154856); glycogenin: GYG1 (121152633).
D-Fructose <=> D-Fructose 6-phosphate. ATP + D-Fructose <=> ADP + D-Fructose 6-phosphate (R00760, EC 2.7.1.1). Catalysed by hexokinase: HK3, HK1, HKDC1, HK2.
Sucrose <=> D-Fructose. Sucrose + H2O <=> D-Fructose + D-Glucose (R00801, EC 3.2.1.10, 3.2.1.20, 3.2.1.48). Catalysed by sucrase-isomaltase: SI (121152718); maltase-glucoamylase: 121170694; lysosomal alpha-glucosidase: GAA (121162637); neutral alpha-glucosidase C: GANC (121149443), 121168207.
(S)-3-Methyl-2-oxopentanoic acid + Enzyme N6-(lipoyl)lysine <=> [Dihydrolipoyllysine-residue (2-methylpropanoyl)transferase] S-(2-methylbutanoyl)dihydrolipoyllysine + CO2 (R04225, EC 1.2.4.4). Catalysed by 2-oxoisovalerate dehydrogenase E1 component subunit alpha: BCKDHA (121153619); 2-oxoisovalerate dehydrogenase E1 component subunit beta: BCKDHB (121158727).
Episterol + 2 Ferrocytochrome b5 + Oxygen + 2 H+ <=> 5,7,24(28)-Ergostatrienol + 2 Ferricytochrome b5 + 2 H2O (R07505). Catalysed by Delta7-sterol 5-desaturase: SC5D.
Enzyme N6-(dihydrolipoyl)lysine + NAD+ <=> Enzyme N6-(lipoyl)lysine + NADH + H+ (R07618, EC 1.8.1.4). Catalysed by dihydrolipoyl dehydrogenase: DLD.

Other genes on the map
BPNT2 (121151263): Golgi-resident PAP phosphatase [K15759; EC 3.1.3.7]

Modules complete in this genome
C10-C20 isoprenoid biosynthesis, non-plant eukaryotes (M00367)
C5 isoprenoid biosynthesis, mevalonate pathway (M00095)
Heme biosynthesis, animals and fungi, glycine => heme (M00868)
